Pathway: Thiamine metabolism - Paenibacillus mucilaginosus K02
KEGG pathway pmw00730
Organism: Paenibacillus mucilaginosus K02 (Prokaryotes > Bacteria > Bacilli > Paenibacillus)
Projected from a reference pathway through KEGG orthologs, so not all of it need apply to this organism.
Class: Metabolism > Metabolism of cofactors and vitamins

## Thiamine salvage pathway, HMP/HET => TMP (module M00899, complete in this genome)
Step 1: 5-(2-Hydroxyethyl)-4-methylthiazole => 4-Methyl-5-(2-phosphooxyethyl)thiazole. ATP + 5-(2-Hydroxyethyl)-4-methylthiazole <=> ADP + 4-Methyl-5-(2-phosphooxyethyl)thiazole (R04448, EC 2.7.1.50). Catalysed by hydroxyethylthiazole kinase: B2K_24910.
Step 2: New starting compound: 4-Amino-5-hydroxymethyl-2-methylpyrimidine => 4-Amino-2-methyl-5-(phosphooxymethyl)pyrimidine. ATP + 4-Amino-5-hydroxymethyl-2-methylpyrimidine <=> ADP + 4-Amino-2-methyl-5-(phosphooxymethyl)pyrimidine (R03471, EC 2.7.1.49). Catalysed by hydroxymethylpyrimidine/phosphomethylpyrimidine kinase: B2K_09280.
Step 3: 4-Amino-2-methyl-5-(phosphooxymethyl)pyrimidine => 4-Amino-5-hydroxymethyl-2-methylpyrimidine diphosphate. ATP + 4-Amino-2-methyl-5-(phosphooxymethyl)pyrimidine <=> ADP + 4-Amino-5-hydroxymethyl-2-methylpyrimidine diphosphate (R04509, EC 2.7.4.7). Catalysed by hydroxymethylpyrimidine/phosphomethylpyrimidine kinase: B2K_09280.
Step 4: 4-Amino-5-hydroxymethyl-2-methylpyrimidine diphosphate + 4-Methyl-5-(2-phosphooxyethyl)thiazole => Thiamin monophosphate. 4-Amino-5-hydroxymethyl-2-methylpyrimidine diphosphate + 4-Methyl-5-(2-phosphooxyethyl)thiazole <=> Diphosphate + Thiamin monophosphate (R03223, EC 2.5.1.3). Catalysed by thiamine-phosphate pyrophosphorylase: B2K_27405.

## Thiamine biosynthesis, prokaryotes, AIR (+ DXP/glycine) => TMP/TPP (module M00895, partly present)
Step 1: Sulfur-carrier protein => Adenylyl-[sulfur-carrier protein]. Reaction R07459. No gene is listed for this step.
Step 2: Adenylyl-[sulfur-carrier protein] => Thiocarboxy-[sulfur-carrier protein]. [Enzyme]-S-sulfanylcysteine + Adenylyl-[sulfur-carrier protein] + Reduced acceptor <=> AMP + Thiocarboxy-[sulfur-carrier protein] + [Enzyme]-cysteine + Acceptor (R07461, EC 2.8.1.4). Catalysed by tRNA uracil 4-sulfurtransferase: B2K_28235.
Step 3: New starting compound: Glycine => Iminoglycine. Glycine + Oxygen <=> Iminoglycine + Hydrogen peroxide (R07463, EC 1.4.3.19). Catalysed by glycine oxidase: B2K_09270.
Step 4: 1-Deoxy-D-xylulose 5-phosphate + Iminoglycine + Thiocarboxy-[sulfur-carrier protein] => 2-[(2R,5Z)-2-Carboxy-4-methylthiazol-5(2H)-ylidene]ethyl phosphate. 1-Deoxy-D-xylulose 5-phosphate + Iminoglycine + Thiocarboxy-[sulfur-carrier protein] <=> 2-[(2R,5Z)-2-Carboxy-4-methylthiazol-5(2H)-ylidene]ethyl phosphate + Sulfur-carrier protein + 2 H2O (R10247, EC 2.8.1.10). Catalysed by thiazole synthase: B2K_04695.
Step 5: 2-[(2R,5Z)-2-Carboxy-4-methylthiazol-5(2H)-ylidene]ethyl phosphate <=> 2-(2-Carboxy-4-methylthiazol-5-yl)ethyl phosphate (R09977, EC 5.3.99.10). Catalysed by thiazole tautomerase (transcriptional regulator TenI): B2K_09275.
Step 6: New starting compound: Aminoimidazole ribotide => 4-Amino-2-methyl-5-(phosphooxymethyl)pyrimidine. Aminoimidazole ribotide + S-Adenosyl-L-methionine <=> 4-Amino-2-methyl-5-(phosphooxymethyl)pyrimidine + 5'-Deoxyadenosine + L-Methionine + Formate + CO (R03472, EC 4.1.99.17). Catalysed by phosphomethylpyrimidine synthase: B2K_02100.
Step 7: 4-Amino-2-methyl-5-(phosphooxymethyl)pyrimidine => 4-Amino-5-hydroxymethyl-2-methylpyrimidine diphosphate. Reaction R04509 (B2K_09280), as in step 3 of module M00899.
Step 8: 4-Amino-5-hydroxymethyl-2-methylpyrimidine diphosphate + 2-(2-Carboxy-4-methylthiazol-5-yl)ethyl phosphate => Thiamin monophosphate. 4-Amino-5-hydroxymethyl-2-methylpyrimidine diphosphate + 2-(2-Carboxy-4-methylthiazol-5-yl)ethyl phosphate <=> Thiamin monophosphate + Diphosphate + CO2 (R10712, EC 2.5.1.3). Catalysed by thiamine-phosphate pyrophosphorylase: B2K_27405.
Step 9: Thiamin monophosphate => Thiamin diphosphate. ATP + Thiamin monophosphate <=> ADP + Thiamin diphosphate (R00617, EC 2.7.4.16). Catalysed by thiamine-monophosphate kinase: B2K_34830.

## Further reactions
- Thiamin monophosphate => Thiamine. Thiamin monophosphate + H2O <=> Thiamine + Orthophosphate (R02135, EC 3.1.3.1, 3.1.3.100). Catalysed by alkaline phosphatase: B2K_26010; ribosome biogenesis GTPase / thiamine phosphate phosphatase: B2K_27105, B2K_36780.
- Thiamine => Thiamin diphosphate. ATP + Thiamine <=> AMP + Thiamin diphosphate (R00619, EC 2.7.6.2). Catalysed by thiamine pyrophosphokinase: B2K_02175.
- Thiamin diphosphate => Thiamin monophosphate. Thiamin diphosphate + H2O <=> Thiamin monophosphate + Orthophosphate (R00615, EC 3.6.1.-). Catalysed by ribosome biogenesis GTPase / thiamine phosphate phosphatase: B2K_27105, B2K_36780.
- Thiamin diphosphate => Thiamin triphosphate. Thiamin diphosphate + ADP <=> Thiamin triphosphate + AMP (R11319, EC 2.7.4.3). Catalysed by adenylate kinase: B2K_35555.
- Thiamine => 4-Amino-5-hydroxymethyl-2-methylpyrimidine + 5-(2-Hydroxyethyl)-4-methylthiazole. Thiamine + H2O <=> 4-Amino-5-hydroxymethyl-2-methylpyrimidine + 5-(2-Hydroxyethyl)-4-methylthiazole + H+ (R02133, EC 3.5.99.2). Catalysed by thiaminase (transcriptional activator TenA): B2K_29445, B2K_31325.
- N-Formyl-4-amino-5-aminomethyl-2-methylpyrimidine => 4-Amino-5-aminomethyl-2-methylpyrimidine. N-Formyl-4-amino-5-aminomethyl-2-methylpyrimidine + H2O <=> 4-Amino-5-aminomethyl-2-methylpyrimidine + Formate (R11313, EC 3.5.1.-). Catalysed by formylaminopyrimidine deformylase: B2K_29450.
- 4-Amino-5-aminomethyl-2-methylpyrimidine => 4-Amino-5-hydroxymethyl-2-methylpyrimidine. 4-Amino-5-aminomethyl-2-methylpyrimidine + H2O <=> 4-Amino-5-hydroxymethyl-2-methylpyrimidine + Ammonia (R09993, EC 3.5.99.2). Catalysed by thiaminase (transcriptional activator TenA): B2K_29445, B2K_31325.
- D-Glyceraldehyde 3-phosphate + Pyruvate => 1-Deoxy-D-xylulose 5-phosphate. Pyruvate + D-Glyceraldehyde 3-phosphate <=> 1-Deoxy-D-xylulose 5-phosphate + CO2 (R05636, EC 2.2.1.7). Catalysed by 1-deoxy-D-xylulose-5-phosphate synthase: B2K_14850.
- [Enzyme]-cysteine + L-Cysteine => [Enzyme]-S-sulfanylcysteine. [Enzyme]-cysteine + L-Cysteine <=> [Enzyme]-S-sulfanylcysteine + L-Alanine (R07460, EC 2.8.1.7). Catalysed by cysteine desulfurase: B2K_28240, B2K_30470.

## Modules complete in this genome
- Thiamine salvage pathway, HMP/HET => TMP (M00899)
